Vitamin B6 metabolism - Escherichia coli O7:K1 CE10
KEGG pathway eoc00750
Organism: Escherichia coli O7:K1 CE10 (Prokaryotes > Bacteria > Enterobacteria > Escherichia)
Genes are placed on KEGG's reference pathway by orthology. The organism may not use every step.
Class: Metabolism > Metabolism of cofactors and vitamins

## Pyridoxal phosphate biosynthesis, erythrose-4P => pyridoxal-P (module M00124, complete in this genome)
1. D-Erythrose 4-phosphate <=> 4-Phospho-D-erythronate. D-Erythrose 4-phosphate + NAD+ + H2O <=> 4-Phospho-D-erythronate + NADH + H+ (R01825, EC 1.2.1.72). Catalysed by D-erythrose 4-phosphate dehydrogenase: epd (CE10_3363).
2. 4-Phospho-D-erythronate <=> 2-Oxo-3-hydroxy-4-phosphobutanoate. 4-Phospho-D-erythronate + NAD+ <=> 2-Oxo-3-hydroxy-4-phosphobutanoate + NADH + H+ (R04210, EC 1.1.1.290). Catalysed by erythronate-4-phosphate dehydrogenase: pdxB (CE10_2705).
3. 2-Oxo-3-hydroxy-4-phosphobutanoate <=> O-Phospho-4-hydroxy-L-threonine. O-Phospho-4-hydroxy-L-threonine + 2-Oxoglutarate <=> 2-Oxo-3-hydroxy-4-phosphobutanoate + L-Glutamate (R05085, EC 2.6.1.52). Catalysed by phosphoserine aminotransferase: serC (CE10_0934).
4. O-Phospho-4-hydroxy-L-threonine => 2-Amino-3-oxo-4-phosphonooxybutyrate. O-Phospho-4-hydroxy-L-threonine + NAD+ <=> 2-Amino-3-oxo-4-phosphonooxybutyrate + NADH + H+ (R05681, EC 1.1.1.262). Catalysed by 4-hydroxythreonine-4-phosphate dehydrogenase: pdxA (CE10_0055).
5. 2-Amino-3-oxo-4-phosphonooxybutyrate => 3-Amino-2-oxopropyl phosphate. 2-Amino-3-oxo-4-phosphonooxybutyrate <=> 3-Amino-2-oxopropyl phosphate + CO2 (R07406, EC 1.1.1.262). Catalysed by 4-hydroxythreonine-4-phosphate dehydrogenase: pdxA.
6. 3-Amino-2-oxopropyl phosphate => Pyridoxine phosphate. 3-Amino-2-oxopropyl phosphate + 1-Deoxy-D-xylulose 5-phosphate <=> Pyridoxine phosphate + Orthophosphate + 2 H2O (R05838, EC 2.6.99.2). Catalysed by pyridoxine 5-phosphate synthase: pdxJ (CE10_2997).
7. Pyridoxine phosphate => Pyridoxal phosphate. Pyridoxine phosphate + Oxygen <=> Hydrogen peroxide + Pyridoxal phosphate (R00278, EC 1.4.3.5). Catalysed by pyridoxamine 5'-phosphate oxidase: pdxH (CE10_1911).

## Further reactions
O-Phospho-4-hydroxy-L-threonine => 4-Hydroxy-L-threonine. O-Phospho-4-hydroxy-L-threonine + H2O <=> 4-Hydroxy-L-threonine + Orthophosphate (R05086, EC 4.2.3.1). Catalysed by threonine synthase: thrC (CE10_0003).
Pyridoxine <=> Pyridoxal. Pyridoxine + NADP+ <=> Pyridoxal + NADPH + H+ (R01708, EC 1.1.1.65). Catalysed by pyridoxine 4-dehydrogenase: ydbC (CE10_1605).
Pyridoxal => Pyridoxal phosphate. ATP + Pyridoxal <=> ADP + Pyridoxal phosphate (R00174, EC 2.7.1.35). Catalysed by pyridoxine kinase: pdxY (CE10_1909), pdxK (CE10_2802).
Pyridoxine <=> Pyridoxal. Pyridoxine + Oxygen <=> Pyridoxal + Hydrogen peroxide (R01711, EC 1.4.3.5). Catalysed by pyridoxamine 5'-phosphate oxidase: pdxH.
Pyridoxine => Pyridoxine phosphate. ATP + Pyridoxine <=> ADP + Pyridoxine phosphate (R01909, EC 2.7.1.35). Catalysed by pyridoxine kinase: pdxY, pdxK.
Pyridoxamine phosphate => Pyridoxal phosphate. Pyridoxamine phosphate + H2O + Oxygen <=> Pyridoxal phosphate + Ammonia + Hydrogen peroxide (R00277, EC 1.4.3.5). Catalysed by pyridoxamine 5'-phosphate oxidase: pdxH.
Pyridoxamine <=> Pyridoxal. Pyridoxamine + H2O + Oxygen <=> Pyridoxal + Ammonia + Hydrogen peroxide (R01710, EC 1.4.3.5). Catalysed by pyridoxamine 5'-phosphate oxidase: pdxH.
Pyridoxamine => Pyridoxamine phosphate. ATP + Pyridoxamine <=> ADP + Pyridoxamine phosphate (R02493, EC 2.7.1.35). Catalysed by pyridoxine kinase: pdxY, pdxK.

## Modules complete in this genome
Pyridoxal phosphate biosynthesis, erythrose-4P => pyridoxal-P (M00124)
